471876.6 (emmamglass/PATHGENN): Propanoate metabolism
Organism: Streptococcus pyogenes NZ131
5 reactions and 10 genes.
The model file names no subsystems; reactions are grouped by the subsystem or pathway that their identifiers have in BiGG, VMH, KEGG or MetaCyc, so a group may be only a fragment of its pathway.
The model names genes by KEGG entries, such as soz:Spy49_1269. These are probably homologs, not this organism's own genes.

reaction | equation | compartment | EC | gene rule | PMID
Acetoacetyl-CoA:acetate CoA-transferase | Acetate + Acetoacetyl-CoA <-> Acetyl-CoA + Acetoacetate | cytosol | 2.8.3.-, 2.8.3.8 | soz:Spy49_1269 or spj:MGAS2096_Spy1367 or soz:Spy49_0125 or spg:SpyM3_0109 | -
2-Hydroxybutyrate:NAD+ oxidoreductase | 2-Hydroxybutyrate + NAD <-> NADH + H+ + 2-Oxobutyrate | cytosol | 1.1.1.27 | spy:SPy_1151 | -
2-Oxobutanoate formate lyase | 2-Oxobutyrate + CoA <-> Propionyl-CoA + Formate | cytosol | 2.3.1.-, 2.3.1.54 | soz:Spy49_1442 or soz:Spy49_1697c | -
PTAALT-RXN | Phosphate + Propionyl-CoA <-> Propionyl phosphate + CoA | cytosol | 2.3.1.-, 2.3.1.222, 2.3.1.8 | spj:MGAS2096_Spy0926 | -
ATP:propanoate phosphotransferase | Propionate + ATP <-> ADP + Propionyl phosphate | cytosol | 2.7.2.1, 2.7.2.15 | soz:Spy49_0098 or achr:C2U31_11105 | -